Pathway: Biosynthesis of secondary metabolites - Gordonia rubripertincta (part 2 of 3)
KEGG pathway gru01110
Organism: Gordonia rubripertincta (Prokaryotes > Bacteria > Actinomycetota > Gordonia)
The steps and any description are KEGG's general ones. This genome's genes are matched to them by orthology.

## Ornithine-ammonia cycle (module M00978, partly present)
2) L-Glutamine <=> Carbamoyl phosphate. 2 ATP + L-Glutamine + HCO3- + H2O <=> 2 ADP + Orthophosphate + L-Glutamate + Carbamoyl phosphate (R00575, EC 6.3.5.5). Catalysed by carbamoyl-phosphate synthase large subunit: carB (GCWB2_13630); carbamoyl-phosphate synthase small subunit: carA1 (GCWB2_13635).
3) Carbamoyl phosphate <=> L-Citrulline. Carbamoyl phosphate + L-Ornithine <=> Orthophosphate + L-Citrulline (R01398, EC 2.1.3.3). Catalysed by ornithine carbamoyltransferase: argF (GCWB2_10295).
4) L-Citrulline <=> N-(L-Arginino)succinate. ATP + L-Citrulline + L-Aspartate <=> AMP + Diphosphate + N-(L-Arginino)succinate (R01954, EC 6.3.4.5). Catalysed by argininosuccinate synthase: argG (GCWB2_10305).
5) N-(L-Arginino)succinate <=> L-Arginine. N-(L-Arginino)succinate <=> Fumarate + L-Arginine (R01086, EC 4.3.2.1). Catalysed by argininosuccinate lyase: argH (GCWB2_10310).
6) L-Arginine <=> CO2 + Ammonia. Reaction R13308. No gene is listed for this step.

## Pantothenate biosynthesis, valine/L-aspartate => pantothenate (module M00119, partly present)
1) L-Valine <=> 3-Methyl-2-oxobutanoic acid. Reaction R01214 (ilvE), as in step 5 of module M00019.
2) 3-Methyl-2-oxobutanoic acid <=> 2-Dehydropantoate. 5,10-Methylenetetrahydrofolate + 3-Methyl-2-oxobutanoic acid + H2O <=> Tetrahydrofolate + 2-Dehydropantoate (R01226, EC 2.1.2.11). Catalysed by 3-methyl-2-oxobutanoate hydroxymethyltransferase: panB (GCWB2_16000).
3) 2-Dehydropantoate <=> (R)-Pantoate. Reaction R02472. No gene is listed for this step.
4) New starting compound: L-Aspartate <=> beta-Alanine. L-Aspartate <=> beta-Alanine + CO2 (R00489, EC 4.1.1.11, 4.1.1.15). Catalysed by aspartate 1-decarboxylase: panD (GCWB2_20105); glutamate decarboxylase: gadB (GCWB2_01500).
5) (R)-Pantoate + beta-Alanine <=> Pantothenate. ATP + (R)-Pantoate + beta-Alanine <=> AMP + Diphosphate + Pantothenate (R02473, EC 6.3.2.1). Catalysed by pantoate--beta-alanine ligase: panC (GCWB2_20110).

## Phenylalanine biosynthesis, chorismate => phenylpyruvate => phenylalanine (module M00024, partly present)
1) Chorismate <=> Prephenate (R01715, EC 5.4.99.5). Catalysed by chorismate mutase: GCWB2_06815, GCWB2_15285.
2) Prephenate <=> Phenylpyruvate. Prephenate <=> Phenylpyruvate + H2O + CO2 (R01373, EC 4.2.1.51). Catalysed by prephenate dehydratase: pheA (GCWB2_00765).
3) Phenylpyruvate <=> L-Phenylalanine. L-Phenylalanine + 2-Oxoglutarate <=> Phenylpyruvate + L-Glutamate (R00694, EC 2.6.1.9). Catalysed by histidinol-phosphate aminotransferase: pat1, pat2, hisC, cobD.

## Zeaxanthin biosynthesis, lycopene => beta-carotene => zeaxanthin (module M01045, partly present)
1) Lycopene <=> gamma-Carotene (R05341, EC 5.5.1.19). Catalysed by lycopene beta-cyclase: crtL (GCWB2_13335).
2) gamma-Carotene <=> beta-Carotene (R03824, EC 5.5.1.19). Catalysed by lycopene beta-cyclase: crtL.
3) beta-Carotene <=> beta-Cryptoxanthin. Reaction R07558. No gene is listed for this step.
4) beta-Cryptoxanthin <=> Zeaxanthin. Reaction R07559. No gene is listed for this step.

## Further reactions
Obtusifoliol <=> 4alpha-Methyl-5alpha-ergosta-8,14,24(28)-trien-3beta-ol. Obtusifoliol + 3 [Reduced NADPH---hemoprotein reductase] + 3 Oxygen <=> 4alpha-Methyl-5alpha-ergosta-8,14,24(28)-trien-3beta-ol + Formate + 3 [Oxidized NADPH---hemoprotein reductase] + 4 H2O (R05731, EC 1.14.14.154). Catalysed by sterol 14alpha-demethylase: GCWB2_19410.
Lanosterol <=> 4,4-Dimethyl-5alpha-cholesta-8,14,24-trien-3beta-ol. Lanosterol + 3 [Reduced NADPH---hemoprotein reductase] + 3 Oxygen <=> 4,4-Dimethyl-5alpha-cholesta-8,14,24-trien-3beta-ol + Formate + 3 [Oxidized NADPH---hemoprotein reductase] + 4 H2O (R05640, EC 1.14.14.154). Catalysed by sterol 14alpha-demethylase: GCWB2_19410.
OPC8-CoA <=> trans-2-Enoyl-OPC8-CoA. OPC8-CoA + FAD <=> trans-2-Enoyl-OPC8-CoA + FADH2 (R07888, EC 1.3.3.6). Catalysed by acyl-CoA oxidase: acrC3 (GCWB2_04890).
3-Oxo-OPC8-CoA <=> OPC6-CoA. OPC6-CoA + Acetyl-CoA <=> CoA + 3-Oxo-OPC8-CoA (R07891, EC 2.3.1.16). Catalysed by acetyl-CoA acyltransferase: paaJ1 (GCWB2_02155), fadA8 (GCWB2_19945), pcaF (GCWB2_20045), fadA1 (GCWB2_01690), thlA1 (GCWB2_06295), fadA3 (GCWB2_07540), fadA5 (GCWB2_11040), fadA6 (GCWB2_11795).
OPC6-CoA <=> trans-2-Enoyl-OPC6-CoA. OPC6-CoA + FAD <=> trans-2-Enoyl-OPC6-CoA + FADH2 (R07892, EC 1.3.3.6). Catalysed by acyl-CoA oxidase: acrC3.
3-Oxo-OPC6-CoA <=> OPC4-CoA. OPC4-CoA + Acetyl-CoA <=> CoA + 3-Oxo-OPC6-CoA (R07895, EC 2.3.1.16). Catalysed by acetyl-CoA acyltransferase: paaJ1, fadA8, pcaF, fadA1, thlA1, fadA3, fadA5, fadA6.
OPC4-CoA <=> trans-2-Enoyl-OPC4-CoA. OPC4-CoA + FAD <=> trans-2-Enoyl-OPC4-CoA + FADH2 (R07896, EC 1.3.3.6). Catalysed by acyl-CoA oxidase: acrC3.
3-Oxo-OPC4-CoA <=> (+)-7-Isojasmonic acid CoA. (+)-7-Isojasmonic acid CoA + Acetyl-CoA <=> CoA + 3-Oxo-OPC4-CoA (R07899, EC 2.3.1.16). Catalysed by acetyl-CoA acyltransferase: paaJ1, fadA8, pcaF, fadA1, thlA1, fadA3, fadA5, fadA6.
Acetyl-CoA <=> Acetoacetyl-CoA. 2 Acetyl-CoA <=> CoA + Acetoacetyl-CoA (R00238, EC 2.3.1.16, 2.3.1.9). Catalysed by acetyl-CoA C-acetyltransferase: fadA2 (GCWB2_01965), paaJ1, GCWB2_02240, GCWB2_02250, GCWB2_03185, thlA2 (GCWB2_07565), fadA4 (GCWB2_08055), GCWB2_09515, GCWB2_11735, fadA7 (GCWB2_11895), caiD10 (GCWB2_17405), GCWB2_19925, fadA8, pcaF, bktB1 (GCWB2_20700), bktB2 (GCWB2_20935), fadI2 (GCWB2_22040), fadA9 (GCWB2_22335); acetyl-CoA acyltransferase: paaJ1, fadA8, pcaF, fadA1, thlA1, fadA3, fadA5, fadA6.
Acetoacetyl-CoA + Acetyl-CoA <=> (S)-3-Hydroxy-3-methylglutaryl-CoA. (S)-3-Hydroxy-3-methylglutaryl-CoA + CoA <=> Acetyl-CoA + H2O + Acetoacetyl-CoA (R01978, EC 2.3.3.10). Catalysed by hydroxymethylglutaryl-CoA synthase: GCWB2_02245.
2-Phosphoglycolate <=> Glycolate. 2-Phosphoglycolate + H2O <=> Glycolate + Orthophosphate (R01334, EC 3.1.3.18). Catalysed by phosphoglycolate phosphatase: GCWB2_16045.
Glycolate + Oxygen <=> Glyoxylate + Hydrogen peroxide (R00475, EC 1.1.3.15). Catalysed by glycolate dehydrogenase FAD-linked subunit: GCWB2_20990.
Hydrogen peroxide <=> Oxygen. 2 Hydrogen peroxide <=> Oxygen + 2 H2O (R00009, EC 1.11.1.6). Catalysed by catalase: katA (GCWB2_22860).
Glyoxylate + L-Glutamate <=> 2-Oxoglutarate + Glycine. Glycine + 2-Oxoglutarate <=> Glyoxylate + L-Glutamate (R00372, EC 2.6.1.-). Catalysed by 2-aminoadipate transaminase: lysN (GCWB2_20420).
Glycine <=> L-Serine. 5,10-Methylenetetrahydrofolate + Glycine + H2O <=> Tetrahydrofolate + L-Serine (R00945, EC 2.1.2.1). Catalysed by glycine hydroxymethyltransferase: glyA1 (GCWB2_08205), glyA2 (GCWB2_09370).
Glycine <=> Ammonia. Glycine + Tetrahydrofolate + NAD+ <=> 5,10-Methylenetetrahydrofolate + Ammonia + CO2 + NADH + H+ (R01221, EC 1.4.1.27). Catalysed by glycine cleavage system P protein (glycine dehydrogenase): gcvP (GCWB2_10725); dihydrolipoyl dehydrogenase: lpdC (GCWB2_03460); glycine cleavage system T protein (aminomethyltransferase): gcvT (GCWB2_15925); glycine cleavage system H protein: gcvH (GCWB2_10700).
2-Methoxy-6-all-trans-polyprenyl-1,4-benzoquinol <=> 5-Methoxy-2-methyl-3-(all-trans-polyprenyl)benzene-1,4-diol. S-Adenosyl-L-methionine + 2-Methoxy-6-all-trans-polyprenyl-1,4-benzoquinol <=> S-Adenosyl-L-homocysteine + 5-Methoxy-2-methyl-3-(all-trans-polyprenyl)benzene-1,4-diol (R09737, EC 2.1.1.201). Catalysed by demethylmenaquinone methyltransferase / 2-methoxy-6-polyprenyl-1,4-benzoquinol methylase: ubiE3.
D-Fructose 6-phosphate <=> D-Mannose 6-phosphate. D-Mannose 6-phosphate <=> D-Fructose 6-phosphate (R00772, EC 5.3.1.8). Catalysed by mannose-6-phosphate isomerase: manA (GCWB2_17165).
D-Mannose 6-phosphate <=> D-Mannose 1-phosphate (R01818, EC 5.4.2.8). Catalysed by phosphomannomutase: GCWB2_12855.
D-Mannose 1-phosphate <=> GDP-mannose. GTP + D-Mannose 1-phosphate <=> Diphosphate + GDP-mannose (R00885, EC 2.7.7.13). Catalysed by mannose-1-phosphate guanylyltransferase: hddC (GCWB2_09100).
Anthraniloyl-CoA <=> 2-Methylquinolin-4-ol. Anthraniloyl-CoA + 2 Malonyl-CoA <=> 2-Methylquinolin-4-ol + 3 CO2 + 3 CoA (R12049, EC 2.3.1.-). Catalysed by acyl carrier protein: mbtL (GCWB2_02940), acpM (GCWB2_16220).
Indoleglycerol phosphate <=> Indole. Indoleglycerol phosphate <=> Indole + D-Glyceraldehyde 3-phosphate (R02340, EC 4.2.1.20). Catalysed by tryptophan synthase alpha chain: trpA; tryptophan synthase beta chain: trpB1; tryptophan synthase beta chain: trpB2.
L-Methionine <=> S-Adenosyl-L-methionine. Orthophosphate + Diphosphate + S-Adenosyl-L-methionine <=> ATP + L-Methionine + H2O (R00177, EC 2.5.1.6). Catalysed by S-adenosylmethionine synthetase: metK (GCWB2_13600).
L-4-Hydroxyphenylglycine + L-Arginine + L-Serine <=> Nocardicin G. 5 ATP + 3 L-4-Hydroxyphenylglycine + L-Arginine + L-Serine + H2O <=> 5 AMP + 5 Diphosphate + Nocardicin G + L-4-Hydroxyphenylglycyl-L-arginine (R10880). Catalysed by MbtH protein: GCWB2_18850, GCWB2_18925, GCWB2_18935.
L-Lysine <=> N6-Hydroxy-L-lysine. L-Lysine + Oxygen + NADPH + H+ <=> N6-Hydroxy-L-lysine + NADP+ + H2O (R00448, EC 1.14.13.59). Catalysed by lysine N6-hydroxylase: iucD (GCWB2_02965).
delta-Carotene <=> alpha-Carotene (R06962, EC 5.5.1.19). Catalysed by lycopene beta-cyclase: crtL.
Fe-coproporphyrin III <=> Heme. Fe-coproporphyrin III + 2 Hydrogen peroxide <=> Heme + 2 CO2 + 4 H2O (R11522, EC 1.3.98.5). Catalysed by hydrogen peroxide-dependent heme synthase: GCWB2_14010.
L-Arogenate <=> L-Phenylalanine. L-Arogenate <=> L-Phenylalanine + H2O + CO2 (R00691, EC 4.2.1.51). Catalysed by prephenate dehydratase: pheA.
Cadaverine => N-Hydroxycadaverine. Cadaverine + FADH2 + Oxygen <=> N-Hydroxycadaverine + FAD + H2O (R13598, EC 1.14.13.-). Catalysed by putrescine/cadaverine/1,3-diaminopropane N-hydroxylase: iucD.
L-Glutamate + L-Cysteine => gamma-L-Glutamyl-L-cysteine. ATP + L-Glutamate + L-Cysteine <=> ADP + Orthophosphate + gamma-L-Glutamyl-L-cysteine (R00894, EC 6.3.2.2). Catalysed by glutamate---cysteine ligase: gshA (GCWB2_24050).
L-Histidine => Hercynine. L-Histidine + 3 S-Adenosyl-L-methionine + H+ <=> Hercynine + 3 S-Adenosyl-L-homocysteine (R01169, EC 2.1.1.44). Catalysed by L-histidine Nalpha-methyltransferase: egtD (GCWB2_02880).
trans,trans-Farnesyl diphosphate <=> di-trans,poly-cis-Undecaprenyl diphosphate. trans,trans-Farnesyl diphosphate + 8 Isopentenyl diphosphate <=> di-trans,poly-cis-Undecaprenyl diphosphate + 8 Diphosphate (R06447, EC 2.5.1.31). Catalysed by undecaprenyl diphosphate synthase: GCWB2_16380.
Lanosterol <=> 4,4-Dimethyl-5alpha-cholesta-8,14,24-trien-3beta-ol. Lanosterol + 6 Reduced ferredoxin + 6 H+ + 3 Oxygen <=> 4,4-Dimethyl-5alpha-cholesta-8,14,24-trien-3beta-ol + Formate + 6 Oxidized ferredoxin + 4 H2O (R12323, EC 1.14.15.36). Catalysed by sterol 14alpha-demethylase: GCWB2_19410.
Acyl-carrier protein + Malonyl-CoA <=> Malonyl-[acyl-carrier protein]. Malonyl-CoA + Acyl-carrier protein <=> CoA + Malonyl-[acyl-carrier protein] (R01626, EC 2.3.1.39). Catalysed by [acyl-carrier-protein] S-malonyltransferase: fabD (GCWB2_16215).
Links Long-chain acyl-[acyl-carrier protein] + Malonyl-[acyl-carrier protein] and Acyl-carrier protein + Long-chain 3-oxoacyl-[acyl-carrier protein]. Long-chain acyl-[acyl-carrier protein] + Malonyl-[acyl-carrier protein] <=> Long-chain 3-oxoacyl-[acyl-carrier protein] + CO2 + Acyl-carrier protein (R13258, EC 2.3.1.293). Catalysed by meromycolic acid 3-oxoacyl-[acyl-carrier protein] synthase I: kasA (GCWB2_16225).
Links Very-long-chain acyl-[acyl-carrier protein] + Malonyl-[acyl-carrier protein] and Acyl-carrier protein + Very-long-chain 3-oxoacyl-[acyl-carrier protein]. Very-long-chain acyl-[acyl-carrier protein] + Malonyl-[acyl-carrier protein] <=> Very-long-chain 3-oxoacyl-[acyl-carrier protein] + CO2 + Acyl-carrier protein (R13262, EC 2.3.1.293). Catalysed by meromycolic acid 3-oxoacyl-[acyl-carrier protein] synthase I: kasA.
Ultra-long-chain mono-unsaturated acyl-[acyl-carrier protein] + Malonyl-[acyl-carrier protein] <=> Ultra-long-chain mono-unsaturated 3-oxo-fatty acyl-[acyl-carrier protein]. Ultra-long-chain mono-unsaturated acyl-[acyl-carrier protein] + Malonyl-[acyl-carrier protein] <=> Ultra-long-chain mono-unsaturated 3-oxo-fatty acyl-[acyl-carrier protein] + CO2 + Acyl-carrier protein (R13266, EC 2.3.1.293). Catalysed by meromycolic acid 3-oxoacyl-[acyl-carrier protein] synthase I: kasA.
Ultra-long-chain mono-unsaturated 3-oxo-fatty acyl-[acyl-carrier protein] <=> Ultra-long-chain mono-unsaturated (3R)-3-hydroxyacyl-[acyl-carrier protein]. Ultra-long-chain mono-unsaturated (3R)-3-hydroxyacyl-[acyl-carrier protein] + NADP+ <=> Ultra-long-chain mono-unsaturated 3-oxo-fatty acyl-[acyl-carrier protein] + NADPH + H+ (R13267, EC 1.1.1.-). Catalysed by meromycolic acid 3-oxoacyl-[acyl-carrier protein] reductase: fabG20 (GCWB2_13275).
Ultra-long-chain mono-unsaturated trans-2-enoyl-[acyl-carrier protein] <=> Ultra-long-chain mono-unsaturated acyl-[acyl-carrier protein]. Ultra-long-chain mono-unsaturated acyl-[acyl-carrier protein] + NAD+ <=> Ultra-long-chain mono-unsaturated trans-2-enoyl-[acyl-carrier protein] + NADH + H+ (R13269, EC 1.3.1.118). Catalysed by meromycolic acid enoyl-[acyl-carrier protein] reductase: inhA1 (GCWB2_13270).
Ultra-long-chain di-unsaturated 3-oxo-fatty acyl-[acyl-carrier protein] <=> Ultra-long-chain di-unsaturated (3R)-3-hydroxyacyl-[acyl-carrier protein]. Ultra-long-chain di-unsaturated (3R)-3-hydroxyacyl-[acyl-carrier protein] + NADP+ <=> Ultra-long-chain di-unsaturated 3-oxo-fatty acyl-[acyl-carrier protein] + NADPH + H+ (R13271, EC 1.1.1.-). Catalysed by meromycolic acid 3-oxoacyl-[acyl-carrier protein] reductase: fabG20.
Ultra-long-chain di-unsaturated trans-2-enoyl-[acyl-carrier protein] <=> Ultra-long-chain di-unsaturated acyl-[acyl-carrier protein]. Ultra-long-chain di-unsaturated acyl-[acyl-carrier protein] + NAD+ <=> Ultra-long-chain di-unsaturated trans-2-enoyl-[acyl-carrier protein] + NADH + H+ (R13273, EC 1.3.1.118). Catalysed by meromycolic acid enoyl-[acyl-carrier protein] reductase: inhA1.
Acetyl-CoA <=> Malonyl-CoA. ATP + Acetyl-CoA + HCO3- <=> ADP + Orthophosphate + Malonyl-CoA (R00742, EC 6.4.1.2). Catalysed by acetyl-CoA carboxylase biotin carboxyl carrier protein: GCWB2_18255; acetyl-CoA/propionyl-CoA/long-chain acyl-CoA carboxylase, biotin carboxylase, biotin carboxyl carrier protein: accA3 (GCWB2_08985); acetyl-CoA/propionyl-CoA carboxylase carboxyl transferase subunit: accD4 (GCWB2_16230).
Acetaldehyde <=> Acetate. Acetaldehyde + NAD+ + H2O <=> Acetate + NADH + H+ (R00710, EC 1.2.1.3). Catalysed by aldehyde dehydrogenase (NAD+): alkH (GCWB2_02055), geoB1 (GCWB2_03095), geoB2 (GCWB2_03205), geoB3 (GCWB2_04505), ald1 (GCWB2_06125), geoB4 (GCWB2_06200), ald2 (GCWB2_07990), puuC1 (GCWB2_11470), ald3 (GCWB2_11860), geoB6 (GCWB2_12085), GCWB2_19430.
Acetate <=> Acetyl-CoA. ATP + Acetate + CoA <=> AMP + Diphosphate + Acetyl-CoA (R00235, EC 6.2.1.1). Catalysed by acetyl-CoA synthetase: acsA1 (GCWB2_00405), acsA2 (GCWB2_02550), acsA3 (GCWB2_06275).
Propanoyl-CoA + Acetyl-CoA <=> 2-Methylacetoacetyl-CoA. Propanoyl-CoA + Acetyl-CoA <=> CoA + 2-Methylacetoacetyl-CoA (R00927, EC 2.3.1.16). Catalysed by acetyl-CoA acyltransferase: paaJ1, fadA8, pcaF, fadA1, thlA1, fadA3, fadA5, fadA6.
cis-beta-D-Glucosyl-2-hydroxycinnamate <=> cis-2-Hydroxycinnamate. cis-beta-D-Glucosyl-2-hydroxycinnamate + H2O <=> cis-2-Hydroxycinnamate + D-Glucose (R04998, EC 3.2.1.21). Catalysed by beta-glucosidase: bglA (GCWB2_07295).
Acetaldehyde <=> Acetate. Acetaldehyde + NADP+ + H2O <=> Acetate + NADPH + H+ (R00711, EC 1.2.1.-). Catalysed by aldehyde dehydrogenase: thcA (GCWB2_00480).
Malonyl-CoA <=> Dodecanoyl-[acyl-carrier protein]. Malonyl-CoA + Acetyl-CoA <=> Dodecanoyl-[acyl-carrier protein] (R11671). Catalysed by 3-oxoacyl-[acyl-carrier protein] reductase: fabG2 (GCWB2_01880), fabG3 (GCWB2_02195), fabG7 (GCWB2_06290), fabG10 (GCWB2_07560), fabG11 (GCWB2_07675), fabG13 (GCWB2_08375), GCWB2_19390, fabG25 (GCWB2_20050), fabG28 (GCWB2_22045), fabG29 (GCWB2_22410); [acyl-carrier-protein] S-malonyltransferase: fabD.
Pyruvate <=> Phosphoenolpyruvate. ATP + Pyruvate + H2O <=> AMP + Phosphoenolpyruvate + Orthophosphate (R00199, EC 2.7.9.2). Catalysed by pyruvate, water dikinase: cmdD3 (GCWB2_02165), ppsA2 (GCWB2_05515).
Pyruvate <=> Phosphoenolpyruvate. ATP + Pyruvate <=> ADP + Phosphoenolpyruvate (R00200, EC 2.7.1.40). Catalysed by pyruvate kinase: pyk1 (GCWB2_09880), pyk2 (GCWB2_16390).
Pyruvate <=> Acetyl-CoA. Pyruvate + CoA + NAD+ <=> Acetyl-CoA + CO2 + NADH + H+ (R00209, EC 1.2.1.104). Catalysed by pyruvate dehydrogenase E1 component: aceE1 (GCWB2_16205), aceE2 (GCWB2_22570); dihydrolipoyl dehydrogenase: lpdC; pyruvate dehydrogenase E2 component (dihydrolipoyllysine-residue acetyltransferase): aceF (GCWB2_15935).
Oxaloacetate <=> Phosphoenolpyruvate. GTP + Oxaloacetate <=> GDP + Phosphoenolpyruvate + CO2 (R00431, EC 4.1.1.32). Catalysed by phosphoenolpyruvate carboxykinase (GTP): pckG (GCWB2_22155).
Oxaloacetate <=> Phosphoenolpyruvate. ITP + Oxaloacetate <=> IDP + Phosphoenolpyruvate + CO2 (R00726, EC 4.1.1.32). Catalysed by phosphoenolpyruvate carboxykinase (GTP): pckG.
Sinapyl alcohol <=> Syringyl lignin (R03919, EC 1.11.1.21). Catalysed by catalase-peroxidase: katG1 (GCWB2_10935), katG2 (GCWB2_20575).
Dopamine <=> 3,4-Dihydroxyphenylacetaldehyde. Dopamine + H2O + Oxygen <=> 3,4-Dihydroxyphenylacetaldehyde + Ammonia + Hydrogen peroxide (R04300, EC 1.4.3.4). Catalysed by monoamine oxidase: puo (GCWB2_09740).
L-Tyrosine <=> 3-(4-Hydroxyphenyl)pyruvate. L-Tyrosine + 2-Oxoglutarate <=> 3-(4-Hydroxyphenyl)pyruvate + L-Glutamate (R00734, EC 2.6.1.9). Catalysed by histidinol-phosphate aminotransferase: pat1, pat2, hisC, cobD.
Coniferyl alcohol <=> Guaiacyl lignin (R02596, EC 1.11.1.21). Catalysed by catalase-peroxidase: katG1, katG2.
4-Coumaryl alcohol <=> p-Hydroxyphenyl lignin (R04007, EC 1.11.1.21). Catalysed by catalase-peroxidase: katG1, katG2.
all-trans-Neurosporene <=> beta-Zeacarotene (R04801, EC 5.5.1.19). Catalysed by lycopene beta-cyclase: crtL.
Isopentenyl diphosphate + Geranyl diphosphate <=> 2-cis,6-trans-Farnesyl diphosphate. Geranyl diphosphate + Isopentenyl diphosphate <=> 2-cis,6-trans-Farnesyl diphosphate + Diphosphate (R08528, EC 2.5.1.68). Catalysed by short-chain Z-isoprenyl diphosphate synthase: uppS (GCWB2_08165).
Dimethylallyl diphosphate <=> tRNA containing 6-isopentenyladenosine. Dimethylallyl diphosphate + tRNA adenine <=> Diphosphate + tRNA containing 6-isopentenyladenosine (R01122, EC 2.5.1.75). Catalysed by tRNA dimethylallyltransferase: miaA (GCWB2_14260).
Dimethylallyl diphosphate <=> 1-Hydroxy-2-methyl-2-butenyl 4-diphosphate. Dimethylallyl diphosphate + 2 Oxidized ferredoxin + H2O <=> 1-Hydroxy-2-methyl-2-butenyl 4-diphosphate + 2 Reduced ferredoxin + 2 H+ (R08210, EC 1.17.7.4). Catalysed by 4-hydroxy-3-methylbut-2-en-1-yl diphosphate reductase: ispH.
Menaquinone <=> Menaquinol. Menaquinone + H+ + NADH <=> Menaquinol + NAD+ (R02964, EC 1.6.5.2). Catalysed by NAD(P)H dehydrogenase (quinone): kefF (GCWB2_13465); NAD(P)H dehydrogenase (quinone): GCWB2_00200; NAD(P)H dehydrogenase (quinone): qorB1 (GCWB2_04680), qorB2 (GCWB2_16310), qorB3 (GCWB2_24420).
2,3-Dihydroxybenzoate <=> Enterochelin. 6 ATP + 3 2,3-Dihydroxybenzoate + 3 L-Serine <=> Enterochelin + 6 AMP + 6 Diphosphate (R07644, EC 6.3.2.14). Catalysed by enterobactin synthetase component D / holo-[acyl-carrier protein] synthase: npt (GCWB2_14500).
Isochorismate <=> Salicylate. Isochorismate <=> Salicylate + Pyruvate (R06602, EC 4.2.99.21). Catalysed by salicylate synthetase: mbtI (GCWB2_02935).
Phylloquinol <=> Phylloquinone. Phylloquinone + NADH + H+ <=> Phylloquinol + NAD+ (R03816, EC 1.6.5.2). Catalysed by NAD(P)H dehydrogenase (quinone): kefF; NAD(P)H dehydrogenase (quinone): GCWB2_00200; NAD(P)H dehydrogenase (quinone): qorB1, qorB2, qorB3.
L-Valine <=> 3-Methyl-2-oxobutanoic acid. L-Valine + Pyruvate <=> 3-Methyl-2-oxobutanoic acid + L-Alanine (R01215, EC 2.6.1.66). Catalysed by alanine-synthesizing transaminase: alaA (GCWB2_21665).
2-Oxoglutarate <=> Succinyl-CoA. 2-Oxoglutarate + CoA + NAD+ <=> Succinyl-CoA + CO2 + NADH + H+ (R08549, EC 1.2.1.105). Catalysed by dihydrolipoyl dehydrogenase: lpdC; multifunctional 2-oxoglutarate metabolism enzyme: kgd (GCWB2_09260).
L-Glutamate <=> 2-Oxoglutarate. 2 L-Glutamate + NADP+ <=> L-Glutamine + 2-Oxoglutarate + NADPH + H+ (R00114, EC 1.4.1.13). Catalysed by glutamate synthase (NADPH) large chain: gltB1 (GCWB2_00570), gltB3 (GCWB2_09870); glutamate synthase (NADPH) small chain: gltB2 (GCWB2_00575), gltB4 (GCWB2_09875).
L-Glutamate <=> L-Glutamyl 5-phosphate. ATP + L-Glutamate <=> ADP + L-Glutamyl 5-phosphate (R00239, EC 2.7.2.11). Catalysed by glutamate 5-kinase: proB (GCWB2_15015).
L-Glutamate <=> N-Acetyl-L-glutamate. Acetyl-CoA + L-Glutamate <=> CoA + N-Acetyl-L-glutamate (R00259, EC 2.3.1.1). Catalysed by amino-acid N-acetyltransferase: argA (GCWB2_14340); glutamate N-acetyltransferase / amino-acid N-acetyltransferase: argJ (GCWB2_10280); N-acetylglutamate synthase: GCWB2_03030.
N-Acetyl-L-glutamate <=> N-Acetyl-L-glutamate 5-phosphate. ATP + N-Acetyl-L-glutamate <=> ADP + N-Acetyl-L-glutamate 5-phosphate (R02649, EC 2.7.2.8). Catalysed by acetylglutamate kinase: argB (GCWB2_10285).
L-Glutamate + L-Aspartate 4-semialdehyde <=> 2-Oxoglutarate + L-2,4-Diaminobutanoate (R06977, EC 2.6.1.76). Catalysed by diaminobutyrate-2-oxoglutarate transaminase: ectB (GCWB2_15000).
Links L-2,4-Diaminobutanoate and 1,3-Diaminopropane. L-2,4-Diaminobutanoate <=> 1,3-Diaminopropane + CO2 (R07650, EC 4.1.1.86). Catalysed by L-2,4-diaminobutyrate decarboxylase: ddc (GCWB2_02970).
Uroporphyrinogen I <=> Coproporphyrinogen I. Uroporphyrinogen I <=> Coproporphyrinogen I + 4 CO2 (R04972, EC 4.1.1.37). Catalysed by uroporphyrinogen decarboxylase: hemE.
Coproporphyrinogen III <=> Coproporphyrin III. Coproporphyrinogen III + 3 Oxygen <=> Coproporphyrin III + 3 Hydrogen peroxide (R04178, EC 1.3.3.15). Catalysed by protoporphyrinogen/coproporphyrinogen III oxidase: hemY.
Protoporphyrin <=> Magnesium protoporphyrin. ATP + Protoporphyrin + Magnesium cation + H2O <=> ADP + Orthophosphate + Magnesium protoporphyrin + 2 H+ (R03877, EC 6.6.1.1). Catalysed by magnesium chelatase subunit D: bchI2 (GCWB2_14655); magnesium chelatase subunit I: bchI1 (GCWB2_07050).
Heme <=> Heme O. Heme + H2O + trans,trans-Farnesyl diphosphate <=> Heme O + Diphosphate (R07411, EC 2.5.1.141). Catalysed by heme o synthase: ctaB (GCWB2_13430).
Heme O <=> Heme A. Heme O + H2O + 2 Acceptor <=> Heme A + 2 Reduced acceptor (R07412, EC 1.17.99.9). Catalysed by heme a synthase: ctaA (GCWB2_13415).
Heme <=> Biliverdin. Heme + 6 Reduced ferredoxin + 3 Oxygen + 6 H+ <=> Biliverdin + Fe2+ + CO + 6 Oxidized ferredoxin + 3 H2O (R11579, EC 1.14.15.20). Catalysed by heme oxygenase (biliverdin-producing, ferredoxin): hmuO (GCWB2_15980).
3-Phospho-D-glycerate <=> 3-Phospho-D-glyceroyl phosphate. ATP + 3-Phospho-D-glycerate <=> ADP + 3-Phospho-D-glyceroyl phosphate (R01512, EC 2.7.2.3). Catalysed by phosphoglycerate kinase: pgk (GCWB2_13485).
3-Phospho-D-glycerate <=> 3-Phosphonooxypyruvate. 3-Phospho-D-glycerate + NAD+ <=> 3-Phosphonooxypyruvate + NADH + H+ (R01513, EC 1.1.1.95). Catalysed by D-3-phosphoglycerate dehydrogenase / 2-oxoglutarate reductase: serA (GCWB2_16800).
L-Serine <=> Pyruvate. L-Serine <=> Pyruvate + Ammonia (R00220, EC 4.3.1.19). Catalysed by threonine dehydratase: tdcB (GCWB2_08075), psdht (GCWB2_08600), ilvA (GCWB2_15515).
L-Serine <=> O-Phospho-L-serine. O-Phospho-L-serine + H2O <=> L-Serine + Orthophosphate (R00582, EC 3.1.3.3). Catalysed by phosphoserine phosphatase: serB2 (GCWB2_17065).
O-Phospho-L-serine <=> 3-Phosphonooxypyruvate. O-Phospho-L-serine + 2-Oxoglutarate <=> 3-Phosphonooxypyruvate + L-Glutamate (R04173, EC 2.6.1.52). Catalysed by phosphoserine aminotransferase: serC (GCWB2_06085).
L-Serine <=> L-Cysteine. L-Serine + Hydrogen sulfide <=> L-Cysteine + H2O (R00891, EC 4.2.1.22). Catalysed by cystathionine beta-synthase: cbs (GCWB2_08065).
L-Serine <=> L-Cystathionine. L-Serine + L-Homocysteine <=> L-Cystathionine + H2O (R01290, EC 4.2.1.22). Catalysed by cystathionine beta-synthase: cbs.
L-Cystathionine <=> L-Homocysteine. L-Cystathionine + H2O <=> L-Homocysteine + Ammonia + Pyruvate (R01286, EC 4.4.1.13). Catalysed by cysteine-S-conjugate beta-lyase: patB (GCWB2_23535).
L-Homocysteine <=> L-Methionine. 5-Methyltetrahydrofolate + L-Homocysteine <=> Tetrahydrofolate + L-Methionine (R00946, EC 2.1.1.13). Catalysed by 5-methyltetrahydrofolate--homocysteine methyltransferase: metH (GCWB2_13115).
2-(2'-Methylthio)ethylmalic acid <=> 3-(2'-Methylthio)ethylmalic acid (R08620, EC 4.2.1.170). Catalysed by 3-isopropylmalate/(R)-2-methylmalate dehydratase large subunit: leuC.
2-Oxo-5-methylthiopentanoic acid <=> Homomethionine. 2-Oxo-5-methylthiopentanoic acid + L-Amino acid <=> Homomethionine + 2-Oxo acid (R08622, EC 2.6.1.-). Catalysed by branched-chain amino acid aminotransferase: ilvE.
D-Glycerate <=> 2-Phospho-D-glycerate. D-Glycerate + ATP <=> 2-Phospho-D-glycerate + ADP (R08572, EC 2.7.1.165). Catalysed by glycerate 2-kinase: glxK (GCWB2_15895).
2-Phospho-D-glycerate <=> Phosphoenolpyruvate. 2-Phospho-D-glycerate <=> Phosphoenolpyruvate + H2O (R00658, EC 4.2.1.11). Catalysed by enolase 1/2/3: eno (GCWB2_07805).
2-Phospho-D-glycerate <=> 3-Phospho-D-glycerate (R01518, EC 5.4.2.11). Catalysed by 2,3-bisphosphoglycerate-dependent phosphoglycerate mutase: gpmA (GCWB2_04755).
Ammonia <=> L-Glutamine. L-Glutamine + H2O <=> L-Glutamate + Ammonia (R00256, EC 3.5.1.2, 6.3.5.5). Catalysed by glutaminase: glsA1 (GCWB2_05445), glsA2 (GCWB2_09495); carbamoyl-phosphate synthase large subunit: carB; carbamoyl-phosphate synthase small subunit: carA1; phosphoribosylformylglycinamidine synthase subunit PurQ / glutaminase: purQ (GCWB2_03900).
L-Proline <=> (S)-1-Pyrroline-5-carboxylate. L-Proline + NAD+ <=> (S)-1-Pyrroline-5-carboxylate + NADH + H+ (R01248, EC 1.5.1.2). Catalysed by pyrroline-5-carboxylate reductase: proC (GCWB2_04800).
L-Proline <=> (S)-1-Pyrroline-5-carboxylate. L-Proline + NADP+ <=> (S)-1-Pyrroline-5-carboxylate + NADPH + H+ (R01251, EC 1.5.1.2). Catalysed by pyrroline-5-carboxylate reductase: proC.
L-Proline <=> (S)-1-Pyrroline-5-carboxylate. L-Proline + Quinone <=> (S)-1-Pyrroline-5-carboxylate + Hydroquinone (R01253, EC 1.5.5.2). Catalysed by proline dehydrogenase: fadM (GCWB2_06645).
ATP + Glycerol <=> ADP + sn-Glycerol 3-phosphate (R00847, EC 2.7.1.30). Catalysed by glycerol kinase: glpK (GCWB2_08820).
Links sn-Glycerol 3-phosphate and Glycerol. sn-Glycerol 3-phosphate + H2O <=> Glycerol + Orthophosphate (R00841, EC 3.1.3.21). Catalysed by glycerol-1-phosphatase: yutF (GCWB2_10350).
Links 1-Acylglycerol and Glycerol. 1-Acylglycerol + H2O <=> Glycerol + Fatty acid (R01351, EC 3.1.1.23). Catalysed by acylglycerol lipase: ytpA (GCWB2_07955).
Links D-Glyceraldehyde and D-Glycerate. D-Glyceraldehyde + NAD+ + H2O <=> D-Glycerate + NADH + H+ (R01752, EC 1.2.1.3). Catalysed by aldehyde dehydrogenase (NAD+): alkH, geoB1, geoB2, geoB3, ald1, geoB4, ald2, puuC1, ald3, geoB6, GCWB2_19430.
Links Triacylglycerol and 1,2-Diacyl-sn-glycerol. Triacylglycerol + H2O <=> 1,2-Diacyl-sn-glycerol + Fatty acid (R02250, EC 3.1.1.3). Catalysed by triacylglycerol lipase: estA (GCWB2_02715), estB1 (GCWB2_07290).
CDP-diacylglycerol <=> Phosphatidylserine. CDP-diacylglycerol + L-Serine <=> CMP + Phosphatidylserine (R01800, EC 2.7.8.8). Catalysed by CDP-diacylglycerol---serine O-phosphatidyltransferase: GCWB2_03235.
Phosphatidylserine <=> Phosphatidylethanolamine. Phosphatidylserine <=> Phosphatidylethanolamine + CO2 (R02055, EC 4.1.1.65). Catalysed by phosphatidylserine decarboxylase: GCWB2_03240.
Phosphatidate <=> CDP-diacylglycerol. CTP + Phosphatidate <=> Diphosphate + CDP-diacylglycerol (R01799, EC 2.7.7.41). Catalysed by phosphatidate cytidylyltransferase: cdsA (GCWB2_14760).
Phosphatidate <=> 1-Acyl-sn-glycerol 3-phosphate. Phosphatidate + CoA <=> 1-Acyl-sn-glycerol 3-phosphate + Acyl-CoA (R02241, EC 2.3.1.51). Catalysed by 1-acyl-sn-glycerol-3-phosphate acyltransferase: plsC3 (GCWB2_15755).
1,2-Diacyl-sn-glycerol <=> Phosphatidate. ATP + 1,2-Diacyl-sn-glycerol <=> ADP + Phosphatidate (R02240, EC 2.7.1.107). Catalysed by diacylglycerol kinase (ATP): dagK3 (GCWB2_23760).
Links Triacylglycerol and 1,2-Diacyl-sn-glycerol. Triacylglycerol + CoA <=> 1,2-Diacyl-sn-glycerol + Acyl-CoA (R02251, EC 2.3.1.20). Catalysed by wax synthase / diacylglycerol O-acyltransferase: tgs1 (GCWB2_02950), GCWB2_03795, tgs2 (GCWB2_18505), GCWB2_19465, GCWB2_19695, GCWB2_21655, GCWB2_23025; diacylglycerol O-acyltransferase / trehalose O-mycolyltransferase / mycolyltransferase Ag85: fbpC1 (GCWB2_00940), fbpC2 (GCWB2_00945), fbpA1 (GCWB2_01195), fbpB1 (GCWB2_01225), fbpA2 (GCWB2_03375), fbpA3 (GCWB2_03660), fbpA4 (GCWB2_04020), fbpC3 (GCWB2_04590), GCWB2_06095, fbpA6 (GCWB2_07975), fbpA8 (GCWB2_18875), fbpA9 (GCWB2_20545), fbpA11 (GCWB2_22675).
ADP <=> ATP. ATP + NDP <=> ADP + Nucleoside triphosphate (R00331, EC 2.7.4.6). Catalysed by nucleoside-diphosphate kinase: ndkA (GCWB2_15040).
L-Ornithine <=> L-Glutamate 5-semialdehyde. L-Ornithine + 2-Oxoglutarate <=> L-Glutamate 5-semialdehyde + L-Glutamate (R00667, EC 2.6.1.13). Catalysed by ornithine--oxo-acid transaminase: rocD (GCWB2_08140).
